iFap484 (opencobra/cobratoolbox): Membrane Lipid Metabolism
Organism: an organism or community that the file does not name
20 reactions and 3 genes.

- Coenzyme A_C21H36N7O16P3S + 3-Oxohexanoyl-CoA_C27H44N7O18P3S => Acetyl-CoA_C23H38N7O17P3S + Butanoyl-CoA_C25H42N7O17P3S in the cytosol. 3-ketoacyl-CoA thiolase, encoded by FAEPRAA2165_01578.
- Flavin adenine dinucleotide oxidized_C27H33N9O15P2 + Butanoyl-CoA_C25H42N7O17P3S <=> Flavin adenine dinucleotide reduced_C27H35N9O15P2 + Crotonoyl-CoA_C25H40N7O17P3S in the cytosol. acyl-CoA dehydrogenase (butanoyl-CoA) (EC 1.3.3.6, 1.3.8.1, 1.3.8.7), encoded by FAEPRAA2165_01581.
- Coenzyme A_C21H36N7O16P3S + Acetoacetyl-CoA_C25H40N7O18P3S => 2 Acetyl-CoA_C23H38N7O17P3S in the cytosol. 3-ketoacyl-CoA thiolase (EC 2.3.1.9), encoded by FAEPRAA2165_01578.
- ATP_C10H16N5O13P3 [cytosol] + H+ [extracellular space] + Coenzyme A_C21H36N7O16P3S [cytosol] + Decanoate (n-C10:0)_C10H20O2 [extracellular space] => H+ [cytosol] + Diphosphate_H4O7P2 [cytosol] + AMP_C10H14N5O7P [cytosol] + Decanoyl-CoA (n-C10:0CoA)_C31H54N7O17P3S [cytosol]. fatty-acid-CoA ligase (decanoate transport via vectoral Co-A coupling), encoded by FAEPRAA2165_01215.
- Flavin adenine dinucleotide oxidized_C27H33N9O15P2 + Decanoyl-CoA (n-C10:0CoA)_C31H54N7O17P3S <=> Flavin adenine dinucleotide reduced_C27H35N9O15P2 + trans-Dec-2-enoyl-CoA_C31H52N7O17P3S in the cytosol. acyl-CoA dehydrogenase (decanoyl-CoA) (EC 1.3.99.3), encoded by FAEPRAA2165_01581.
- ATP_C10H16N5O13P3 [cytosol] + H+ [extracellular space] + Coenzyme A_C21H36N7O16P3S [cytosol] + Dodecanoate (n-C12:0)_C12H24O2 [extracellular space] => H+ [cytosol] + Diphosphate_H4O7P2 [cytosol] + AMP_C10H14N5O7P [cytosol] + Dodecanoyl-CoA (n-C12:0CoA)_C33H58N7O17P3S [cytosol]. fatty-acid-CoA ligase (dodecanoate transport via vectoral Co-A coupling), encoded by FAEPRAA2165_01215.
- Flavin adenine dinucleotide oxidized_C27H33N9O15P2 + Dodecanoyl-CoA (n-C12:0CoA)_C33H58N7O17P3S <=> Flavin adenine dinucleotide reduced_C27H35N9O15P2 + trans-Dodec-2-enoyl-CoA_C33H56N7O17P3S in the cytosol. acyl-CoA dehydrogenase (dodecanoyl-CoA) (EC 1.3.3.6, 1.3.8.7, 1.3.8.8), encoded by FAEPRAA2165_01581.
- ATP_C10H16N5O13P3 [cytosol] + H+ [extracellular space] + Coenzyme A_C21H36N7O16P3S [cytosol] + tetradecanoate (n-C14:0)_C14H28O2 [extracellular space] => H+ [cytosol] + Diphosphate_H4O7P2 [cytosol] + AMP_C10H14N5O7P [cytosol] + Tetradecanoyl-CoA (n-C14:0CoA)_C35H62N7O17P3S [cytosol]. fatty-acid-CoA ligase (tetradecanoate transport via vectoral Co-A coupling), encoded by FAEPRAA2165_01215.
- Flavin adenine dinucleotide oxidized_C27H33N9O15P2 + Tetradecanoyl-CoA (n-C14:0CoA)_C35H62N7O17P3S <=> Flavin adenine dinucleotide reduced_C27H35N9O15P2 + trans-Tetradec-2-enoyl-CoA_C35H60N7O17P3S in the cytosol. acyl-CoA dehydrogenase (tetradecanoyl-CoA) (EC 1.3.3.6, 1.3.8.7, 1.3.8.8), encoded by FAEPRAA2165_01581.
- ATP_C10H16N5O13P3 [cytosol] + H+ [extracellular space] + Coenzyme A_C21H36N7O16P3S [cytosol] + tetradecenoate (n-C14:1)_C14H25O2 [extracellular space] => H+ [cytosol] + Diphosphate_H4O7P2 [cytosol] + AMP_C10H14N5O7P [cytosol] + Tetradecenoyl-CoA (n-C14:1CoA)_C35H56N7O17P3S [cytosol]. fatty-acid-CoA ligase (tetradecenoate transport via vectoral Co-A coupling), encoded by FAEPRAA2165_01215.
- ATP_C10H16N5O13P3 [cytosol] + H+ [extracellular space] + Coenzyme A_C21H36N7O16P3S [cytosol] + Hexadecanoate (n-C16:0)_C16H32O2 [extracellular space] => H+ [cytosol] + Diphosphate_H4O7P2 [cytosol] + AMP_C10H14N5O7P [cytosol] + Palmitoyl-CoA (n-C16:0CoA)_C37H66N7O17P3S [cytosol]. fatty-acid-CoA ligase (hexadecanoate transport via vectoral Co-A coupling), encoded by FAEPRAA2165_01215.
- Flavin adenine dinucleotide oxidized_C27H33N9O15P2 + Palmitoyl-CoA (n-C16:0CoA)_C37H66N7O17P3S <=> Flavin adenine dinucleotide reduced_C27H35N9O15P2 + trans-Hexadec-2-enoyl-CoA_C37H64N7O17P3S in the cytosol. acyl-CoA dehydrogenase (hexadecanoyl-CoA) (EC 1.3.3.6, 1.3.8.7, 1.3.8.8), encoded by FAEPRAA2165_01581.
- ATP_C10H16N5O13P3 [cytosol] + H+ [extracellular space] + Coenzyme A_C21H36N7O16P3S [cytosol] + Hexadecenoate (n-C16:1)_C16H29O2 [extracellular space] => H+ [cytosol] + Diphosphate_H4O7P2 [cytosol] + AMP_C10H14N5O7P [cytosol] + Hexadecenoyl-CoA (n-C16:1CoA)_C37H60N7O17P3S [cytosol]. fatty-acid-CoA ligase (hexadecenoate transport via vectoral Co-A coupling), encoded by FAEPRAA2165_01215.
- ATP_C10H16N5O13P3 [cytosol] + H+ [extracellular space] + Coenzyme A_C21H36N7O16P3S [cytosol] + octadecanoate (n-C18:0)_C18H36O2 [extracellular space] => H+ [cytosol] + Diphosphate_H4O7P2 [cytosol] + AMP_C10H14N5O7P [cytosol] + Stearoyl-CoA (n-C18:0CoA)_C39H70N7O17P3S [cytosol]. fatty-acid-CoA ligase (octadecanoate transport via vectoral Co-A coupling), encoded by FAEPRAA2165_01215.
- Flavin adenine dinucleotide oxidized_C27H33N9O15P2 + Stearoyl-CoA (n-C18:0CoA)_C39H70N7O17P3S <=> Flavin adenine dinucleotide reduced_C27H35N9O15P2 + trans-Octadec-2-enoyl-CoA_C39H64N7O17P3S in the cytosol. acyl-CoA dehydrogenase (octadecanoyl-CoA), encoded by FAEPRAA2165_01581.
- ATP_C10H16N5O13P3 [cytosol] + H+ [extracellular space] + Coenzyme A_C21H36N7O16P3S [cytosol] + octadecenoate (n-C18:1)_C18H33O2 [extracellular space] => H+ [cytosol] + Diphosphate_H4O7P2 [cytosol] + AMP_C10H14N5O7P [cytosol] + Octadecenoyl-CoA (n-C18:1CoA)_C39H64N7O17P3S [cytosol]. fatty-acid-CoA ligase (octadecenoate transport via vectoral Co-A coupling), encoded by FAEPRAA2165_01215.
- ATP_C10H16N5O13P3 [cytosol] + H+ [extracellular space] + Coenzyme A_C21H36N7O16P3S [cytosol] + Hexanoate (n-C6:0)_C6H12O2 [extracellular space] => H+ [cytosol] + Diphosphate_H4O7P2 [cytosol] + AMP_C10H14N5O7P [cytosol] + Hexanoyl-CoA (n-C6:0CoA)_C27H46N7O17P3S [cytosol]. fatty-acid-CoA ligase (hexanoate transport via vectoral Co-A coupling), encoded by FAEPRAA2165_01215.
- Flavin adenine dinucleotide oxidized_C27H33N9O15P2 + Hexanoyl-CoA (n-C6:0CoA)_C27H46N7O17P3S <=> Flavin adenine dinucleotide reduced_C27H35N9O15P2 + trans-Hex-2-enoyl-CoA_C27H44N7O17P3S in the cytosol. acyl-CoA dehydrogenase (hexanoyl-CoA) (EC 1.3.99.3), encoded by FAEPRAA2165_01581.
- ATP_C10H16N5O13P3 [cytosol] + H+ [extracellular space] + Coenzyme A_C21H36N7O16P3S [cytosol] + octanoate (n-C8:0)_C8H16O2 [extracellular space] => H+ [cytosol] + Diphosphate_H4O7P2 [cytosol] + AMP_C10H14N5O7P [cytosol] + Octanoyl-CoA (n-C8:0CoA)_C29H50N7O17P3S [cytosol]. fatty-acid-CoA ligase (octanoate transport via vectoral Co-A coupling), encoded by FAEPRAA2165_01215.
- Flavin adenine dinucleotide oxidized_C27H33N9O15P2 + Octanoyl-CoA (n-C8:0CoA)_C29H50N7O17P3S <=> Flavin adenine dinucleotide reduced_C27H35N9O15P2 + trans-Oct-2-enoyl-CoA_C29H48N7O17P3S in the cytosol. acyl-CoA dehydrogenase (octanoyl-CoA) (EC 1.3.3.6, 1.3.8.7, 1.3.8.8), encoded by FAEPRAA2165_01581.